sucrose degradation I (sucrose phosphotransferase) in Lactiplantibacillus plantarum WCFS1
Subsystem of LPL_RA9 (Devlin-Moyer/macaw), a genome-scale metabolic model of Lactiplantibacillus plantarum WCFS1. It holds 3 reactions and 4 genes.

1. Enzyme IIscr (SUCROSEPHOSPHO-RXN), EC 2.7.1.211
   Hpr-pi-phospho-L-histidines + sucrose -> sucrose 6G-phosphate + -His-  (system)
   Genes: lp_0185

2. sucrose-6-phosphate hydrolase;sucrase;sucrose hydrolase (3.2.1.26-RXN)
   sucrose 6G-phosphate + H2O -> beta-D-fructofuranose + beta-D-glucose 6-phosphate  (system)
   Genes: lp_0187

3. manno(fructo)kinase;fructokinase;ATP:D-fructose 6-phosphotransferase (FRUCTOKINASE-RXN), EC 2.7.1.4
   ATP + beta-D-fructofuranose -> ADP + beta-D-fructofuranose 6-phosphate + H+  (system)
   Genes: lp_0184 or lp_3637

Genes: lp_0185, lp_0184, lp_3637, lp_0187